A KEGG organism pathway
Organism: Malaciobacter marinus (Prokaryotes > Bacteria > Campylobacterota > Malaciobacter) (part 1 of 6)
Genes are placed on KEGG's reference pathway by orthology. The organism may not use every step.

Reaction sequence 1
Step 1: Acetyl-[acyl-carrier protein] + Malonyl-[acyl-carrier protein] <=> Acetoacetyl-[acp]. Acetyl-[acyl-carrier protein] + Malonyl-[acyl-carrier protein] <=> Acetoacetyl-[acp] + CO2 + Acyl-carrier protein (R04355, EC 2.3.1.179). Catalysed by 3-oxoacyl-[acyl-carrier-protein] synthase II: fabF (AMRN_0380).
Step 2: Acetoacetyl-[acp] <=> (3R)-3-Hydroxybutanoyl-[acyl-carrier protein]. (3R)-3-Hydroxybutanoyl-[acyl-carrier protein] + NADP+ <=> Acetoacetyl-[acp] + NADPH + H+ (R04533, EC 1.1.1.100). Catalysed by 3-oxoacyl-[acyl-carrier protein] reductase: fabG (AMRN_0382), AMRN_0784.
Step 3: (3R)-3-Hydroxybutanoyl-[acyl-carrier protein] <=> But-2-enoyl-[acyl-carrier protein]. (3R)-3-Hydroxybutanoyl-[acyl-carrier protein] <=> But-2-enoyl-[acyl-carrier protein] + H2O (R04428, EC 4.2.1.59). Catalysed by 3-hydroxyacyl-[acyl-carrier-protein] dehydratase: fabZ (AMRN_2712).
Step 4: But-2-enoyl-[acyl-carrier protein] <=> Butyryl-[acp]. Butyryl-[acp] + NAD+ <=> But-2-enoyl-[acyl-carrier protein] + NADH + H+ (R04429, EC 1.3.1.9). Catalysed by enoyl-[acyl-carrier protein] reductase I: fabI (AMRN_0303). Alternatively: Butyryl-[acp] + NADP+ <=> But-2-enoyl-[acyl-carrier protein] + NADPH + H+ (R04430, EC 1.3.1.10). Catalysed by enoyl-[acyl-carrier protein] reductase I: fabI.
Step 5: Butyryl-[acp] + Malonyl-[acyl-carrier protein] <=> 3-Oxohexanoyl-[acp]. Butyryl-[acp] + Malonyl-[acyl-carrier protein] <=> 3-Oxohexanoyl-[acp] + CO2 + Acyl-carrier protein (R04952, EC 2.3.1.179). Catalysed by 3-oxoacyl-[acyl-carrier-protein] synthase II: fabF.
Step 6: 3-Oxohexanoyl-[acp] <=> (3R)-3-Hydroxyhexanoyl-[acyl-carrier protein]. (3R)-3-Hydroxyhexanoyl-[acyl-carrier protein] + NADP+ <=> 3-Oxohexanoyl-[acp] + NADPH + H+ (R04953, EC 1.1.1.100). Catalysed by 3-oxoacyl-[acyl-carrier protein] reductase: fabG, AMRN_0784.
Step 7: (3R)-3-Hydroxyhexanoyl-[acyl-carrier protein] <=> trans-Hex-2-enoyl-[acp]. (3R)-3-Hydroxyhexanoyl-[acyl-carrier protein] <=> trans-Hex-2-enoyl-[acp] + H2O (R04954, EC 4.2.1.59). Catalysed by 3-hydroxyacyl-[acyl-carrier-protein] dehydratase: fabZ.
Step 8: trans-Hex-2-enoyl-[acp] <=> Hexanoyl-[acp]. Hexanoyl-[acp] + NAD+ <=> trans-Hex-2-enoyl-[acp] + NADH + H+ (R04955, EC 1.3.1.9). Catalysed by enoyl-[acyl-carrier protein] reductase I: fabI. Alternatively: Hexanoyl-[acp] + NADP+ <=> trans-Hex-2-enoyl-[acp] + NADPH + H+ (R04956, EC 1.3.1.10). Catalysed by enoyl-[acyl-carrier protein] reductase I: fabI.
Step 9: Hexanoyl-[acp] + Malonyl-[acyl-carrier protein] <=> 3-Oxooctanoyl-[acp]. Hexanoyl-[acp] + Malonyl-[acyl-carrier protein] <=> 3-Oxooctanoyl-[acp] + CO2 + Acyl-carrier protein (R04957, EC 2.3.1.179). Catalysed by 3-oxoacyl-[acyl-carrier-protein] synthase II: fabF.
Step 10: 3-Oxooctanoyl-[acp] <=> (3R)-3-Hydroxyoctanoyl-[acyl-carrier protein]. (3R)-3-Hydroxyoctanoyl-[acyl-carrier protein] + NADP+ <=> 3-Oxooctanoyl-[acp] + NADPH + H+ (R04536, EC 1.1.1.100). Catalysed by 3-oxoacyl-[acyl-carrier protein] reductase: fabG, AMRN_0784.
Step 11: (3R)-3-Hydroxyoctanoyl-[acyl-carrier protein] <=> trans-Oct-2-enoyl-[acp]. (3R)-3-Hydroxyoctanoyl-[acyl-carrier protein] <=> trans-Oct-2-enoyl-[acp] + H2O (R04537, EC 4.2.1.59). Catalysed by 3-hydroxyacyl-[acyl-carrier-protein] dehydratase: fabZ.
Step 12: trans-Oct-2-enoyl-[acp] <=> Octanoyl-[acp]. Octanoyl-[acp] + NAD+ <=> trans-Oct-2-enoyl-[acp] + NADH + H+ (R04958, EC 1.3.1.9). Catalysed by enoyl-[acyl-carrier protein] reductase I: fabI. Alternatively: Octanoyl-[acp] + NADP+ <=> trans-Oct-2-enoyl-[acp] + NADPH + H+ (R04959, EC 1.3.1.10). Catalysed by enoyl-[acyl-carrier protein] reductase I: fabI.
Step 13: Octanoyl-[acp] + Malonyl-[acyl-carrier protein] <=> 3-Oxodecanoyl-[acp]. Octanoyl-[acp] + Malonyl-[acyl-carrier protein] <=> 3-Oxodecanoyl-[acp] + CO2 + Acyl-carrier protein (R04960, EC 2.3.1.179). Catalysed by 3-oxoacyl-[acyl-carrier-protein] synthase II: fabF.
Step 14: 3-Oxodecanoyl-[acp] <=> (3R)-3-Hydroxydecanoyl-[acyl-carrier protein]. (3R)-3-Hydroxydecanoyl-[acyl-carrier protein] + NADP+ <=> 3-Oxodecanoyl-[acp] + NADPH (R04534, EC 1.1.1.100). Catalysed by 3-oxoacyl-[acyl-carrier protein] reductase: fabG, AMRN_0784.
Step 15: (3R)-3-Hydroxydecanoyl-[acyl-carrier protein] <=> trans-Dec-2-enoyl-[acp]. (3R)-3-Hydroxydecanoyl-[acyl-carrier protein] <=> trans-Dec-2-enoyl-[acp] + H2O (R04535, EC 4.2.1.59). Catalysed by 3-hydroxyacyl-[acyl-carrier-protein] dehydratase: fabZ.
Step 16: trans-Dec-2-enoyl-[acp] <=> Decanoyl-[acp]. Decanoyl-[acp] + NAD+ <=> trans-Dec-2-enoyl-[acp] + NADH + H+ (R04961, EC 1.3.1.9). Catalysed by enoyl-[acyl-carrier protein] reductase I: fabI. Alternatively: Decanoyl-[acp] + NADP+ <=> trans-Dec-2-enoyl-[acp] + NADPH + H+ (R04962, EC 1.3.1.10). Catalysed by enoyl-[acyl-carrier protein] reductase I: fabI.
Step 17: Decanoyl-[acp] + Malonyl-[acyl-carrier protein] <=> 3-Oxododecanoyl-[acp]. Decanoyl-[acp] + Malonyl-[acyl-carrier protein] <=> 3-Oxododecanoyl-[acp] + CO2 + Acyl-carrier protein (R04963, EC 2.3.1.179). Catalysed by 3-oxoacyl-[acyl-carrier-protein] synthase II: fabF.
Step 18: 3-Oxododecanoyl-[acp] <=> (3R)-3-Hydroxydodecanoyl-[acyl-carrier protein]. (3R)-3-Hydroxydodecanoyl-[acyl-carrier protein] + NADP+ <=> 3-Oxododecanoyl-[acp] + NADPH + H+ (R04964, EC 1.1.1.100). Catalysed by 3-oxoacyl-[acyl-carrier protein] reductase: fabG, AMRN_0784.
Step 19: (3R)-3-Hydroxydodecanoyl-[acyl-carrier protein] <=> trans-Dodec-2-enoyl-[acp]. (3R)-3-Hydroxydodecanoyl-[acyl-carrier protein] <=> trans-Dodec-2-enoyl-[acp] + H2O (R04965, EC 4.2.1.59). Catalysed by 3-hydroxyacyl-[acyl-carrier-protein] dehydratase: fabZ.
Step 20: trans-Dodec-2-enoyl-[acp] <=> Dodecanoyl-[acyl-carrier protein]. Dodecanoyl-[acyl-carrier protein] + NAD+ <=> trans-Dodec-2-enoyl-[acp] + NADH + H+ (R04724, EC 1.3.1.9). Catalysed by enoyl-[acyl-carrier protein] reductase I: fabI. Alternatively: Dodecanoyl-[acyl-carrier protein] + NADP+ <=> trans-Dodec-2-enoyl-[acp] + NADPH + H+ (R04725, EC 1.3.1.10). Catalysed by enoyl-[acyl-carrier protein] reductase I: fabI.
Step 21: Dodecanoyl-[acyl-carrier protein] + Malonyl-[acyl-carrier protein] <=> 3-Oxotetradecanoyl-[acp]. Dodecanoyl-[acyl-carrier protein] + Malonyl-[acyl-carrier protein] <=> 3-Oxotetradecanoyl-[acp] + CO2 + Acyl-carrier protein (R04726, EC 2.3.1.179). Catalysed by 3-oxoacyl-[acyl-carrier-protein] synthase II: fabF.
Step 22: 3-Oxotetradecanoyl-[acp] <=> (3R)-3-Hydroxytetradecanoyl-[acyl-carrier protein]. (3R)-3-Hydroxytetradecanoyl-[acyl-carrier protein] + NADP+ <=> 3-Oxotetradecanoyl-[acp] + NADPH + H+ (R04566, EC 1.1.1.100). Catalysed by 3-oxoacyl-[acyl-carrier protein] reductase: fabG, AMRN_0784.
Step 23: (3R)-3-Hydroxytetradecanoyl-[acyl-carrier protein] <=> trans-Tetradec-2-enoyl-[acp]. (3R)-3-Hydroxytetradecanoyl-[acyl-carrier protein] <=> trans-Tetradec-2-enoyl-[acp] + H2O (R04568, EC 4.2.1.59). Catalysed by 3-hydroxyacyl-[acyl-carrier-protein] dehydratase: fabZ.
Step 24: trans-Tetradec-2-enoyl-[acp] <=> Tetradecanoyl-[acp]. Tetradecanoyl-[acp] + NAD+ <=> trans-Tetradec-2-enoyl-[acp] + NADH + H+ (R04966, EC 1.3.1.9). Catalysed by enoyl-[acyl-carrier protein] reductase I: fabI. Alternatively: Tetradecanoyl-[acp] + NADP+ <=> trans-Tetradec-2-enoyl-[acp] + NADPH + H+ (R04967, EC 1.3.1.10). Catalysed by enoyl-[acyl-carrier protein] reductase I: fabI.
Step 25: Tetradecanoyl-[acp] + Malonyl-[acyl-carrier protein] <=> 3-Oxohexadecanoyl-[acp]. Tetradecanoyl-[acp] + Malonyl-[acyl-carrier protein] <=> 3-Oxohexadecanoyl-[acp] + CO2 + Acyl-carrier protein (R04968, EC 2.3.1.179). Catalysed by 3-oxoacyl-[acyl-carrier-protein] synthase II: fabF.
Step 26: 3-Oxohexadecanoyl-[acp] <=> (3R)-3-Hydroxypalmitoyl-[acyl-carrier protein]. (3R)-3-Hydroxypalmitoyl-[acyl-carrier protein] + NADP+ <=> 3-Oxohexadecanoyl-[acp] + NADPH + H+ (R04543, EC 1.1.1.100). Catalysed by 3-oxoacyl-[acyl-carrier protein] reductase: fabG, AMRN_0784.
Step 27: (3R)-3-Hydroxypalmitoyl-[acyl-carrier protein] <=> trans-Hexadec-2-enoyl-[acp]. (3R)-3-Hydroxypalmitoyl-[acyl-carrier protein] <=> trans-Hexadec-2-enoyl-[acp] + H2O (R04544, EC 4.2.1.59). Catalysed by 3-hydroxyacyl-[acyl-carrier-protein] dehydratase: fabZ.
Step 28: trans-Hexadec-2-enoyl-[acp] <=> Hexadecanoyl-[acp]. Hexadecanoyl-[acp] + NAD+ <=> trans-Hexadec-2-enoyl-[acp] + NADH + H+ (R04969, EC 1.3.1.9). Catalysed by enoyl-[acyl-carrier protein] reductase I: fabI. Alternatively: Hexadecanoyl-[acp] + NADP+ <=> trans-Hexadec-2-enoyl-[acp] + NADPH + H+ (R04970, EC 1.3.1.10). Catalysed by enoyl-[acyl-carrier protein] reductase I: fabI.

Reaction sequence 2
Step 1: 5-Phospho-alpha-D-ribose 1-diphosphate + L-Glutamine <=> 5-Phosphoribosylamine. 5-Phosphoribosylamine + Diphosphate + L-Glutamate <=> L-Glutamine + 5-Phospho-alpha-D-ribose 1-diphosphate + H2O (R01072, EC 2.4.2.14). Catalysed by amidophosphoribosyltransferase: purF (AMRN_0325).
Step 2: 5-Phosphoribosylamine <=> 5'-Phosphoribosylglycinamide. ATP + 5-Phosphoribosylamine + Glycine <=> ADP + Orthophosphate + 5'-Phosphoribosylglycinamide (R04144, EC 6.3.4.13). Catalysed by phosphoribosylamine---glycine ligase: purD (AMRN_1438).
Step 3: 5'-Phosphoribosylglycinamide <=> 5'-Phosphoribosyl-N-formylglycinamide. 10-Formyltetrahydrofolate + 5'-Phosphoribosylglycinamide <=> Tetrahydrofolate + 5'-Phosphoribosyl-N-formylglycinamide (R04325, EC 2.1.2.2). Catalysed by phosphoribosylglycinamide formyltransferase 1: purN (AMRN_2826). Alternatively: Formate + ATP + 5'-Phosphoribosylglycinamide <=> ADP + Orthophosphate + 5'-Phosphoribosyl-N-formylglycinamide (R06974, EC 6.3.1.21). Catalysed by phosphoribosylglycinamide formyltransferase 2: purT (AMRN_0139).
Step 4: 5'-Phosphoribosyl-N-formylglycinamide <=> 2-(Formamido)-N1-(5'-phosphoribosyl)acetamidine. ATP + 5'-Phosphoribosyl-N-formylglycinamide + L-Glutamine + H2O <=> ADP + Orthophosphate + 2-(Formamido)-N1-(5'-phosphoribosyl)acetamidine + L-Glutamate (R04463, EC 6.3.5.3). Catalysed by phosphoribosylformylglycinamidine synthase subunit PurS: purS (AMRN_0290); phosphoribosylformylglycinamidine synthase subunit PurQ / glutaminase: purQ (AMRN_0291); phosphoribosylformylglycinamidine synthase subunit PurL: purL (AMRN_2105).
Step 5: 2-(Formamido)-N1-(5'-phosphoribosyl)acetamidine <=> Aminoimidazole ribotide. ATP + 2-(Formamido)-N1-(5'-phosphoribosyl)acetamidine <=> ADP + Orthophosphate + Aminoimidazole ribotide (R04208, EC 6.3.3.1). Catalysed by phosphoribosylformylglycinamidine cyclo-ligase: purM (AMRN_0143).
Step 6: Aminoimidazole ribotide <=> 5-Carboxyamino-1-(5-phospho-D-ribosyl)imidazole. ATP + Aminoimidazole ribotide + HCO3- <=> ADP + Orthophosphate + 5-Carboxyamino-1-(5-phospho-D-ribosyl)imidazole (R07404, EC 6.3.4.18). Catalysed by 5-(carboxyamino)imidazole ribonucleotide synthase: purK (AMRN_1777).
Step 7: 5-Carboxyamino-1-(5-phospho-D-ribosyl)imidazole <=> 1-(5-Phospho-D-ribosyl)-5-amino-4-imidazolecarboxylate (R07405, EC 5.4.99.18). Catalysed by 5-(carboxyamino)imidazole ribonucleotide mutase: purE (AMRN_1776), purE2 (AMRN_2281).
Step 8: 1-(5-Phospho-D-ribosyl)-5-amino-4-imidazolecarboxylate <=> 1-(5'-Phosphoribosyl)-5-amino-4-(N-succinocarboxamide)-imidazole. ATP + 1-(5-Phospho-D-ribosyl)-5-amino-4-imidazolecarboxylate + L-Aspartate <=> ADP + Orthophosphate + 1-(5'-Phosphoribosyl)-5-amino-4-(N-succinocarboxamide)-imidazole (R04591, EC 6.3.2.6). Catalysed by phosphoribosylaminoimidazole-succinocarboxamide synthase: purC (AMRN_0289).
Step 9: 1-(5'-Phosphoribosyl)-5-amino-4-(N-succinocarboxamide)-imidazole <=> 1-(5'-Phosphoribosyl)-5-amino-4-imidazolecarboxamide. 1-(5'-Phosphoribosyl)-5-amino-4-(N-succinocarboxamide)-imidazole <=> Fumarate + 1-(5'-Phosphoribosyl)-5-amino-4-imidazolecarboxamide (R04559, EC 4.3.2.2). Catalysed by adenylosuccinate lyase: purB (AMRN_0016).
Step 10: 1-(5'-Phosphoribosyl)-5-amino-4-imidazolecarboxamide <=> 1-(5'-Phosphoribosyl)-5-formamido-4-imidazolecarboxamide. 10-Formyltetrahydrofolate + 1-(5'-Phosphoribosyl)-5-amino-4-imidazolecarboxamide <=> Tetrahydrofolate + 1-(5'-Phosphoribosyl)-5-formamido-4-imidazolecarboxamide (R04560, EC 2.1.2.3). Catalysed by phosphoribosylaminoimidazolecarboxamide formyltransferase / IMP cyclohydrolase: purH (AMRN_2104).
Step 11: 1-(5'-Phosphoribosyl)-5-formamido-4-imidazolecarboxamide <=> IMP. IMP + H2O <=> 1-(5'-Phosphoribosyl)-5-formamido-4-imidazolecarboxamide (R01127, EC 3.5.4.10). Catalysed by phosphoribosylaminoimidazolecarboxamide formyltransferase / IMP cyclohydrolase: purH.

Reaction sequence 3
Step 1: Pyruvate <=> (S)-2-Acetolactate. (S)-2-Acetolactate + CO2 <=> 2 Pyruvate (R00226, EC 2.2.1.6). Catalysed by acetolactate synthase I/II/III large subunit: ilvI (AMRN_1445), als (AMRN_2395); acetolactate synthase I/III small subunit: ilvH (AMRN_1444).
Step 2: (S)-2-Acetolactate <=> 3-Hydroxy-3-methyl-2-oxobutanoic acid (R05071, EC 1.1.1.86). Catalysed by ketol-acid reductoisomerase: ilvC (AMRN_2493).
Step 3: 3-Hydroxy-3-methyl-2-oxobutanoic acid => (R)-2,3-Dihydroxy-3-methylbutanoate. (R)-2,3-Dihydroxy-3-methylbutanoate + NADP+ <=> 3-Hydroxy-3-methyl-2-oxobutanoic acid + NADPH + H+ (R04440, EC 1.1.1.86). Catalysed by ketol-acid reductoisomerase: ilvC.
- Alternative to steps 2-3: (S)-2-Acetolactate => (R)-2,3-Dihydroxy-3-methylbutanoate. (R)-2,3-Dihydroxy-3-methylbutanoate + NADP+ <=> (S)-2-Acetolactate + NADPH + H+ (R04439, EC 1.1.1.86). Catalysed by ketol-acid reductoisomerase: ilvC.
Step 4: (R)-2,3-Dihydroxy-3-methylbutanoate <=> 3-Methyl-2-oxobutanoic acid. (R)-2,3-Dihydroxy-3-methylbutanoate <=> 3-Methyl-2-oxobutanoic acid + H2O (R04441, EC 4.2.1.9). Catalysed by dihydroxy-acid dehydratase: ilvD (AMRN_2594).
Step 5: 3-Methyl-2-oxobutanoic acid <=> L-Valine. L-Valine + 2-Oxoglutarate <=> 3-Methyl-2-oxobutanoic acid + L-Glutamate (R01214, EC 2.6.1.42). Catalysed by branched-chain amino acid aminotransferase: ilvE (AMRN_0163).
Step 6: New starting compound: 2-Oxobutanoate <=> (S)-2-Aceto-2-hydroxybutanoate. Pyruvate + 2-Oxobutanoate <=> (S)-2-Aceto-2-hydroxybutanoate + CO2 (R08648, EC 2.2.1.6). Catalysed by acetolactate synthase I/II/III large subunit: ilvI, als; acetolactate synthase I/III small subunit: ilvH.
Step 7: (S)-2-Aceto-2-hydroxybutanoate <=> (R)-3-Hydroxy-3-methyl-2-oxopentanoate (R05069, EC 1.1.1.86). Catalysed by ketol-acid reductoisomerase: ilvC.
Step 8: (R)-3-Hydroxy-3-methyl-2-oxopentanoate => (R)-2,3-Dihydroxy-3-methylpentanoate. (R)-2,3-Dihydroxy-3-methylpentanoate + NADP+ <=> (R)-3-Hydroxy-3-methyl-2-oxopentanoate + NADPH + H+ (R05068, EC 1.1.1.86). Catalysed by ketol-acid reductoisomerase: ilvC.
Step 9: (R)-2,3-Dihydroxy-3-methylpentanoate <=> (S)-3-Methyl-2-oxopentanoic acid. (R)-2,3-Dihydroxy-3-methylpentanoate <=> (S)-3-Methyl-2-oxopentanoic acid + H2O (R05070, EC 4.2.1.9). Catalysed by dihydroxy-acid dehydratase: ilvD.
Step 10: (S)-3-Methyl-2-oxopentanoic acid <=> L-Isoleucine. L-Isoleucine + 2-Oxoglutarate <=> (S)-3-Methyl-2-oxopentanoic acid + L-Glutamate (R02199, EC 2.6.1.42). Catalysed by branched-chain amino acid aminotransferase: ilvE.

Reaction sequence 4
Step 1: L-Glutamate <=> L-Glutamyl-tRNA(Glu). tRNA(Glu) + L-Glutamate + ATP <=> L-Glutamyl-tRNA(Glu) + Diphosphate + AMP (R05578, EC 6.1.1.17). Catalysed by glutamyl-tRNA synthetase: gltX2 (AMRN_0042), gltX1 (AMRN_1375).
Step 2: L-Glutamyl-tRNA(Glu) <=> (S)-4-Amino-5-oxopentanoate. L-Glutamyl-tRNA(Glu) + NADPH + H+ <=> (S)-4-Amino-5-oxopentanoate + tRNA(Glu) + NADP+ (R04109, EC 1.2.1.70). Catalysed by glutamyl-tRNA reductase: hemA (AMRN_0510).
Step 3: (S)-4-Amino-5-oxopentanoate <=> 5-Aminolevulinate. 5-Aminolevulinate <=> (S)-4-Amino-5-oxopentanoate (R02272, EC 5.4.3.8). Catalysed by glutamate-1-semialdehyde 2,1-aminomutase: hemL (AMRN_1132).
Step 4: 5-Aminolevulinate <=> Porphobilinogen. 2 5-Aminolevulinate <=> Porphobilinogen + 2 H2O (R00036, EC 4.2.1.24). Catalysed by porphobilinogen synthase: hemB (AMRN_1348).
Step 5: Porphobilinogen <=> Hydroxymethylbilane. 4 Porphobilinogen + H2O <=> Hydroxymethylbilane + 4 Ammonia (R00084, EC 2.5.1.61). Catalysed by hydroxymethylbilane synthase: hemC (AMRN_2426).
Step 6: Hydroxymethylbilane <=> Uroporphyrinogen III. Hydroxymethylbilane <=> Uroporphyrinogen III + H2O (R03165, EC 4.2.1.75). Catalysed by uroporphyrinogen-III synthase: hemD (AMRN_1439).
Step 7: Uroporphyrinogen III <=> Coproporphyrinogen III. Uroporphyrinogen III <=> Coproporphyrinogen III + 4 CO2 (R03197, EC 4.1.1.37). Catalysed by uroporphyrinogen decarboxylase: hemE (AMRN_1896).
Step 8: Coproporphyrinogen III <=> Protoporphyrinogen IX. Coproporphyrinogen III + 2 S-Adenosyl-L-methionine <=> Protoporphyrinogen IX + 2 CO2 + 2 L-Methionine + 2 5'-Deoxyadenosine (R06895, EC 1.3.98.3). Catalysed by oxygen-independent coproporphyrinogen III oxidase: hemN1 (AMRN_1338).
Step 9: Protoporphyrinogen IX <=> Protoporphyrin. Protoporphyrinogen IX + 3 Quinone <=> Protoporphyrin + 3 Hydroquinone (R09489, EC 1.3.5.3). Catalysed by menaquinone-dependent protoporphyrinogen oxidase: hemG (AMRN_2100). Alternatively: Protoporphyrinogen IX + 3 Acceptor <=> Protoporphyrin + 3 Reduced acceptor (R12605, EC 1.3.99.-). Catalysed by protoporphyrinogen IX oxidase: AMRN_0052.
Step 10: Protoporphyrin <=> Heme. Protoporphyrin + Fe2+ <=> Heme + 2 H+ (R00310, EC 4.98.1.1). Catalysed by protoporphyrin/coproporphyrin ferrochelatase: hemH1 (AMRN_0673), hemH2 (AMRN_2124).

Reaction sequence 5
Step 1: 5-Phospho-alpha-D-ribose 1-diphosphate <=> 1-(5-Phospho-D-ribosyl)-ATP. 1-(5-Phospho-D-ribosyl)-ATP + Diphosphate <=> ATP + 5-Phospho-alpha-D-ribose 1-diphosphate (R01071, EC 2.4.2.17). Catalysed by ATP phosphoribosyltransferase: hisG(S) (AMRN_0416).
Step 2: 1-(5-Phospho-D-ribosyl)-ATP <=> Phosphoribosyl-AMP. 1-(5-Phospho-D-ribosyl)-ATP + H2O <=> Phosphoribosyl-AMP + Diphosphate (R04035, EC 3.6.1.31). Catalysed by phosphoribosyl-AMP cyclohydrolase / phosphoribosyl-ATP pyrophosphohydrolase: hisIE (AMRN_0161).
Step 3: Phosphoribosyl-AMP <=> 5-(5-Phospho-D-ribosylaminoformimino)-1-(5-phosphoribosyl)-imidazole-4-carboxamide. Phosphoribosyl-AMP + H2O <=> 5-(5-Phospho-D-ribosylaminoformimino)-1-(5-phosphoribosyl)-imidazole-4-carboxamide (R04037, EC 3.5.4.19). Catalysed by phosphoribosyl-AMP cyclohydrolase / phosphoribosyl-ATP pyrophosphohydrolase: hisIE.
Step 4: 5-(5-Phospho-D-ribosylaminoformimino)-1-(5-phosphoribosyl)-imidazole-4-carboxamide <=> N-(5'-Phospho-D-1'-ribulosylformimino)-5-amino-1-(5''-phospho-D-ribosyl)-4-imidazolecarboxamide (R04640, EC 5.3.1.16). Catalysed by phosphoribosylformimino-5-aminoimidazole carboxamide ribotide isomerase: hisA (AMRN_0608).
Step 5: N-(5'-Phospho-D-1'-ribulosylformimino)-5-amino-1-(5''-phospho-D-ribosyl)-4-imidazolecarboxamide <=> D-erythro-1-(Imidazol-4-yl)glycerol 3-phosphate. N-(5'-Phospho-D-1'-ribulosylformimino)-5-amino-1-(5''-phospho-D-ribosyl)-4-imidazolecarboxamide + L-Glutamine <=> D-erythro-1-(Imidazol-4-yl)glycerol 3-phosphate + 1-(5'-Phosphoribosyl)-5-amino-4-imidazolecarboxamide + L-Glutamate (R04558, EC 4.3.2.10). Catalysed by imidazole glycerol-phosphate synthase subunit HisF: hisF (AMRN_0046), wbuZ (AMRN_0888); imidazole glycerol-phosphate synthase subunit HisH: hisH (AMRN_0610), wbuY (AMRN_0887).
Step 6: D-erythro-1-(Imidazol-4-yl)glycerol 3-phosphate <=> 3-(Imidazol-4-yl)-2-oxopropyl phosphate. D-erythro-1-(Imidazol-4-yl)glycerol 3-phosphate <=> 3-(Imidazol-4-yl)-2-oxopropyl phosphate + H2O (R03457, EC 4.2.1.19). Catalysed by imidazoleglycerol-phosphate dehydratase: hisB (AMRN_1648).
Step 7: 3-(Imidazol-4-yl)-2-oxopropyl phosphate <=> L-Histidinol phosphate. L-Histidinol phosphate + 2-Oxoglutarate <=> 3-(Imidazol-4-yl)-2-oxopropyl phosphate + L-Glutamate (R03243, EC 2.6.1.9). Catalysed by histidinol-phosphate aminotransferase: hisC (AMRN_0307).
Step 8: L-Histidinol phosphate <=> L-Histidinol. L-Histidinol phosphate + H2O <=> L-Histidinol + Orthophosphate (R03013, EC 3.1.3.15). Catalysed by histidinol-phosphatase (PHP family): hisJ (AMRN_2341).
Step 9: L-Histidinol <=> L-Histidinal. L-Histidinol + NAD+ <=> L-Histidinal + NADH + H+ (R03012, EC 1.1.1.23). Catalysed by histidinol dehydrogenase: hisD (AMRN_0507).
Step 10: L-Histidinal <=> L-Histidine. L-Histidinal + H2O + NAD+ <=> L-Histidine + NADH + H+ (R01163, EC 1.1.1.23). Catalysed by histidinol dehydrogenase: hisD.

Reaction sequence 6
Step 1: L-Aspartate <=> 4-Phospho-L-aspartate. ATP + L-Aspartate <=> ADP + 4-Phospho-L-aspartate (R00480, EC 2.7.2.4). Catalysed by aspartate kinase: lysC (AMRN_1383), AMRN_1580.
Step 2: 4-Phospho-L-aspartate <=> L-Aspartate 4-semialdehyde. L-Aspartate 4-semialdehyde + Orthophosphate + NADP+ <=> 4-Phospho-L-aspartate + NADPH + H+ (R02291, EC 1.2.1.11). Catalysed by aspartate-semialdehyde dehydrogenase: asd (AMRN_1898).
Step 3: L-Aspartate 4-semialdehyde <=> (2S,4S)-4-Hydroxy-2,3,4,5-tetrahydrodipicolinate. L-Aspartate 4-semialdehyde + Pyruvate <=> (2S,4S)-4-Hydroxy-2,3,4,5-tetrahydrodipicolinate + H2O (R10147, EC 4.3.3.7). Catalysed by 4-hydroxy-tetrahydrodipicolinate synthase: dapA (AMRN_1808).
Step 4: (2S,4S)-4-Hydroxy-2,3,4,5-tetrahydrodipicolinate <=> 2,3,4,5-Tetrahydrodipicolinate. 2,3,4,5-Tetrahydrodipicolinate + NAD+ + H2O <=> (2S,4S)-4-Hydroxy-2,3,4,5-tetrahydrodipicolinate + NADH + H+ (R04198, EC 1.17.1.8). Catalysed by 4-hydroxy-tetrahydrodipicolinate reductase: dapB (AMRN_0324). Alternatively: 2,3,4,5-Tetrahydrodipicolinate + NADP+ + H2O <=> (2S,4S)-4-Hydroxy-2,3,4,5-tetrahydrodipicolinate + NADPH + H+ (R04199, EC 1.17.1.8). Catalysed by 4-hydroxy-tetrahydrodipicolinate reductase: dapB.
Step 5: 2,3,4,5-Tetrahydrodipicolinate <=> N-Succinyl-2-L-amino-6-oxoheptanedioate. Succinyl-CoA + 2,3,4,5-Tetrahydrodipicolinate + H2O <=> CoA + N-Succinyl-2-L-amino-6-oxoheptanedioate (R04365, EC 2.3.1.117). Catalysed by 2,3,4,5-tetrahydropyridine-2,6-dicarboxylate N-succinyltransferase: dapD (AMRN_1119).
Step 6: N-Succinyl-2-L-amino-6-oxoheptanedioate <=> N-Succinyl-LL-2,6-diaminoheptanedioate. N-Succinyl-LL-2,6-diaminoheptanedioate + 2-Oxoglutarate <=> N-Succinyl-2-L-amino-6-oxoheptanedioate + L-Glutamate (R04475, EC 2.6.1.17). Catalysed by acetylornithine/N-succinyldiaminopimelate aminotransferase: argD (AMRN_2453).
Step 7: N-Succinyl-LL-2,6-diaminoheptanedioate <=> LL-2,6-Diaminoheptanedioate. N-Succinyl-LL-2,6-diaminoheptanedioate + H2O <=> Succinate + LL-2,6-Diaminoheptanedioate (R02734, EC 3.5.1.18). Catalysed by succinyl-diaminopimelate desuccinylase: dapE (AMRN_1217).
Step 8: LL-2,6-Diaminoheptanedioate <=> meso-2,6-Diaminoheptanedioate (R02735, EC 5.1.1.7). Catalysed by diaminopimelate epimerase: dapF (AMRN_0140).
Step 9: meso-2,6-Diaminoheptanedioate <=> L-Lysine. meso-2,6-Diaminoheptanedioate <=> L-Lysine + CO2 (R00451, EC 4.1.1.20). Catalysed by diaminopimelate decarboxylase: lysA (AMRN_0304).

Reaction sequence 7 (genes listed for only part of it)
Step 1: L-Aspartate <=> 4-Phospho-L-aspartate. Reaction R00480 (lysC, AMRN_1580), as in step 1 of reaction sequence 6.
Step 2: 4-Phospho-L-aspartate <=> L-Aspartate 4-semialdehyde. Reaction R02291 (asd), as in step 2 of reaction sequence 6.
Step 3: L-Aspartate 4-semialdehyde <=> L-Homoserine. L-Homoserine + NAD+ <=> L-Aspartate 4-semialdehyde + NADH + H+ (R01773, EC 1.1.1.3). Catalysed by homoserine dehydrogenase: hom (AMRN_0111). Alternatively: L-Homoserine + NADP+ <=> L-Aspartate 4-semialdehyde + NADPH + H+ (R01775, EC 1.1.1.3). Catalysed by homoserine dehydrogenase: hom.
Step 4: L-Homoserine <=> O-Succinyl-L-homoserine. Succinyl-CoA + L-Homoserine <=> CoA + O-Succinyl-L-homoserine (R01777, EC 2.3.1.46). Catalysed by homoserine O-acetyltransferase/O-succinyltransferase: metX (AMRN_1167).
Step 5: O-Succinyl-L-homoserine <=> L-Cystathionine. O-Succinyl-L-homoserine + L-Cysteine <=> L-Cystathionine + Succinate (R03260, EC 2.5.1.48). Catalysed by cystathionine gamma-synthase: AMRN_0795.
Step 6: From the product of step 3: L-Homoserine <=> O-Phospho-L-homoserine. ATP + L-Homoserine <=> ADP + O-Phospho-L-homoserine (R01771, EC 2.7.1.39). Catalysed by homoserine kinase: thrB (AMRN_0353); homoserine kinase type II: AMRN_1493.
Step 7: O-Phospho-L-homoserine <=> L-Cystathionine. Reaction R13363. No gene is listed for this step.
Step 8: L-Cystathionine <=> L-Homocysteine. L-Cystathionine + H2O <=> L-Homocysteine + Ammonia + Pyruvate (R01286, EC 4.4.1.13). Catalysed by cysteine-S-conjugate beta-lyase: metC (AMRN_0796); cysteine-S-conjugate beta-lyase: AMRN_2365.
Step 9: L-Homocysteine <=> L-Methionine. 5-Methyltetrahydrofolate + L-Homocysteine <=> Tetrahydrofolate + L-Methionine (R00946, EC 2.1.1.13). Catalysed by 5-methyltetrahydrofolate--homocysteine methyltransferase: metH (AMRN_0165). Alternatively: 5-Methyltetrahydropteroyltri-L-glutamate + L-Homocysteine <=> Tetrahydropteroyltri-L-glutamate + L-Methionine (R04405, EC 2.1.1.14). Catalysed by 5-methyltetrahydropteroyltriglutamate--homocysteine methyltransferase: metE (AMRN_1745).

Reaction sequence 8
Step 1: ADP <=> dADP. dADP + Thioredoxin disulfide + H2O <=> Thioredoxin + ADP (R02017, EC 1.17.4.1). Catalysed by ribonucleoside-diphosphate reductase alpha chain: nrdA (AMRN_0017); ribonucleoside-diphosphate reductase beta chain: nrdB (AMRN_0018).
Step 2: dADP <=> dATP. ATP + dADP <=> ADP + dATP (R01137, EC 2.7.4.6). Catalysed by nucleoside-diphosphate kinase: ndk (AMRN_2438).
Step 3: New starting compound: GDP <=> dGDP. dGDP + Thioredoxin disulfide + H2O <=> GDP + Thioredoxin (R02019, EC 1.17.4.1). Catalysed by ribonucleoside-diphosphate reductase alpha chain: nrdA; ribonucleoside-diphosphate reductase beta chain: nrdB.
Step 4: dGDP <=> dGTP. ATP + dGDP <=> ADP + dGTP (R01857, EC 2.7.4.6). Catalysed by nucleoside-diphosphate kinase: ndk.
Step 5: New starting compound: CDP <=> dCDP. dCDP + Thioredoxin disulfide + H2O <=> Thioredoxin + CDP (R02024, EC 1.17.4.1). Catalysed by ribonucleoside-diphosphate reductase alpha chain: nrdA; ribonucleoside-diphosphate reductase beta chain: nrdB.
Step 6: dCDP <=> dCTP. ATP + dCDP <=> ADP + dCTP (R02326, EC 2.7.4.6). Catalysed by nucleoside-diphosphate kinase: ndk.
Step 7: New starting compound: UDP <=> dUDP. dUDP + Thioredoxin disulfide + H2O <=> Thioredoxin + UDP (R02018, EC 1.17.4.1). Catalysed by ribonucleoside-diphosphate reductase alpha chain: nrdA; ribonucleoside-diphosphate reductase beta chain: nrdB.
Step 8: dUDP <=> dUTP. ATP + dUDP <=> ADP + dUTP (R02331, EC 2.7.4.6). Catalysed by nucleoside-diphosphate kinase: ndk.

Reaction sequence 9
Step 1: Oxaloacetate <=> Phosphoenolpyruvate. ATP + Oxaloacetate <=> ADP + Phosphoenolpyruvate + CO2 (R00341, EC 4.1.1.49). Catalysed by phosphoenolpyruvate carboxykinase (ATP): pckA (AMRN_1362).
Step 2: Phosphoenolpyruvate <=> 2-Phospho-D-glycerate. 2-Phospho-D-glycerate <=> Phosphoenolpyruvate + H2O (R00658, EC 4.2.1.11). Catalysed by enolase 1/2/3: eno (AMRN_2674).
Step 3: 2-Phospho-D-glycerate <=> 3-Phospho-D-glycerate (R01518, EC 5.4.2.12). Catalysed by 2,3-bisphosphoglycerate-independent phosphoglycerate mutase: pgm (AMRN_2336).
Step 4: 3-Phospho-D-glycerate <=> 3-Phospho-D-glyceroyl phosphate. ATP + 3-Phospho-D-glycerate <=> ADP + 3-Phospho-D-glyceroyl phosphate (R01512, EC 2.7.2.3). Catalysed by phosphoglycerate kinase: pgk (AMRN_0301).
Step 5: 3-Phospho-D-glyceroyl phosphate <=> D-Glyceraldehyde 3-phosphate. D-Glyceraldehyde 3-phosphate + Orthophosphate + NAD+ <=> 3-Phospho-D-glyceroyl phosphate + NADH + H+ (R01061, EC 1.2.1.12). Catalysed by glyceraldehyde 3-phosphate dehydrogenase (phosphorylating): gapA (AMRN_0300).
Step 6: D-Glyceraldehyde 3-phosphate <=> Glycerone phosphate (R01015, EC 5.3.1.1). Catalysed by triosephosphate isomerase (TIM): tpiA (AMRN_0302).
Step 7: Glycerone phosphate + D-Glyceraldehyde 3-phosphate <=> D-Fructose 1,6-bisphosphate. D-Fructose 1,6-bisphosphate <=> Glycerone phosphate + D-Glyceraldehyde 3-phosphate (R01068, EC 4.1.2.13). Catalysed by fructose-bisphosphate aldolase, class II: fbaA (AMRN_0501).
Step 8: D-Fructose 1,6-bisphosphate <=> D-Fructose 6-phosphate. D-Fructose 1,6-bisphosphate + H2O <=> D-Fructose 6-phosphate + Orthophosphate (R00762, EC 3.1.3.11). Catalysed by fructose-1,6-bisphosphatase I: fbp (AMRN_1370).

Reaction sequence 10
Step 1: GTP <=> Formamidopyrimidine nucleoside triphosphate. GTP + H2O <=> Formamidopyrimidine nucleoside triphosphate (R00428, EC 3.5.4.16). Catalysed by GTP cyclohydrolase IA: folE (AMRN_2111); GTP cyclohydrolase I: AMRN_2279.
Step 2: Formamidopyrimidine nucleoside triphosphate <=> 2,5-Diaminopyrimidine nucleoside triphosphate. Formamidopyrimidine nucleoside triphosphate + H2O <=> 2,5-Diaminopyrimidine nucleoside triphosphate + Formate (R05046, EC 3.5.4.16). Catalysed by GTP cyclohydrolase IA: folE; GTP cyclohydrolase I: AMRN_2279.
Step 3: 2,5-Diaminopyrimidine nucleoside triphosphate <=> 2,5-Diamino-6-(5'-triphosphoryl-3',4'-trihydroxy-2'-oxopentyl)-amino-4-oxopyrimidine (R05048, EC 3.5.4.16). Catalysed by GTP cyclohydrolase IA: folE; GTP cyclohydrolase I: AMRN_2279.
Step 4: 2,5-Diamino-6-(5'-triphosphoryl-3',4'-trihydroxy-2'-oxopentyl)-amino-4-oxopyrimidine <=> 7,8-Dihydroneopterin 3'-triphosphate. 7,8-Dihydroneopterin 3'-triphosphate + H2O <=> 2,5-Diamino-6-(5'-triphosphoryl-3',4'-trihydroxy-2'-oxopentyl)-amino-4-oxopyrimidine (R04639, EC 3.5.4.16). Catalysed by GTP cyclohydrolase IA: folE; GTP cyclohydrolase I: AMRN_2279.
Step 5: 7,8-Dihydroneopterin 3'-triphosphate <=> 6-Carboxy-5,6,7,8-tetrahydropterin. 7,8-Dihydroneopterin 3'-triphosphate + H2O <=> 6-Carboxy-5,6,7,8-tetrahydropterin + Acetaldehyde + Triphosphate (R09959, EC 4.1.2.50). Catalysed by 6-pyruvoyltetrahydropterin/6-carboxytetrahydropterin synthase: queD (AMRN_0384).

The pathway described above: Metabolic pathways - Malaciobacter marinus
KEGG pathway amar01100
Class: Pathway map
